One subsystem of bin28.fa_assembly.RAST.mdl (vicru93/Community-scale-metabolic-modelling-in-AD), a genome-scale metabolic model of an organism or community that the file does not name: 7 reactions and 8 genes.
The model file names no subsystems; reactions are grouped by the subsystem or pathway that their identifiers have in BiGG, VMH, KEGG or MetaCyc, so a group may be only a fragment of its pathway.

1. phosphate transport in/out via three Na+ symporter, EC 2.A.58.-.-
   Phosphate [extracellular space] + 3 Na+ [extracellular space] -> Phosphate [cytosol] + 3 Na+ [cytosol]
   Genes: bin28.fa_assembly.RAST.CDS.1228_mRNA and bin28.fa_assembly.RAST.CDS.1228 and bin28.fa_assembly.RAST.CDS.1229 and bin28.fa_assembly.RAST.CDS.1229_mRNA

2. iron (II) transport via diffusion (extracellular to periplasm)
   Fe2+ [cytosol] <-> Fe2+ [extracellular space]
   Genes: bin28.fa_assembly.RAST.CDS.539_mRNA and bin28.fa_assembly.RAST.CDS.539

3. Cob(1)alamin transport via ABC system (periplasm), EC 3.6.3.33
   H2O [cytosol] + ATP [cytosol] + Cbl [extracellular space] -> ADP [cytosol] + Phosphate [cytosol] + H+ [cytosol] + Cbl [cytosol]
   Genes: bin28.fa_assembly.RAST.CDS.60_mRNA and bin28.fa_assembly.RAST.CDS.60

4. Methanol diffusion
   Methanol [extracellular space] <-> Methanol [cytosol]

5. sulfite transport via diffusion (extracellular to periplasm)
   Sulfite [cytosol] <-> Sulfite [extracellular space]

6. S-adenosylmethionine permease SAM3
   S-Adenosyl-L-methionine [extracellular space] + H+ [extracellular space] -> S-Adenosyl-L-methionine [cytosol] + H+ [cytosol]

7. NADP transporter
   NADP [extracellular space] -> NADP [cytosol]

Subsystem: Transport, extracellular